SRR22360819_bin.26 (ParkinsonLab/Chicken_microbiome): dTDP-L-rhamnose biosynthesis
Organism: an organism or community that the file does not name
5 reactions and 2 genes.

1. alpha-D-Glucose 1-phosphate 1,6-phosphomutase (rxn00704_c0), EC 5.4.2.2, 2.7.5.1
   Glucose-1-phosphate <=> D-glucose-6-phosphate  (cytosol)
   Genes: k141_60154_6462_4954

2. D-Ribose 1,5-phosphomutase (rxn00778_c0), EC 5.4.2.7, 2.7.5.6
   Ribose 1-phosphate <=> ribose-5-phosphate  (cytosol)
   Genes: k141_158960_7090_8205 or k141_60154_6462_4954

3. alpha-D-Hexose 1-phosphate 1,6-phosphomutase (rxn02379_c0), EC 5.4.2.2, 2.7.5.1
   alpha-D-Hexose 1-phosphate <=> alpha-D-Hexose 6-phosphate  (cytosol)
   Genes: k141_60154_6462_4954

4. alpha-D-glucose 1,6-phosphomutase (rxn12204_c0), EC 5.4.2.2, 2.7.5.1
   Glucose-1-phosphate <=> beta-D-Glucose 6-phosphate  (cytosol)
   Genes: k141_60154_6462_4954

5. D-Ribose 1,5-phosphomutase (rxn15115_c0), EC 5.4.2.7, 2.7.5.6
   Ribose 1-phosphate <=> alpha-D-Ribose 5-phosphate  (cytosol)
   Genes: k141_158960_7090_8205 or k141_60154_6462_4954

Genes: k141_60154_6462_4954, k141_158960_7090_8205